A KEGG organism pathway
Organism: Halobellus limi (Prokaryotes > Archaea > Methanobacteriota > Halobellus) (part 1 of 2)
The steps and any description are KEGG's general ones. This genome's genes are matched to them by orthology.

Reaction sequence 1:
1. D-Gluconic acid <=> 2-Dehydro-3-deoxy-D-gluconate. D-Gluconic acid <=> 2-Dehydro-3-deoxy-D-gluconate + H2O (R01538, EC 4.2.1.140). Catalysed by gluconate/galactonate dehydratase: DV707_09645.
2. 2-Dehydro-3-deoxy-D-gluconate <=> 2-Dehydro-3-deoxy-6-phospho-D-gluconate. ATP + 2-Dehydro-3-deoxy-D-gluconate <=> ADP + 2-Dehydro-3-deoxy-6-phospho-D-gluconate (R01541, EC 2.7.1.178). Catalysed by 2-dehydro-3-deoxyglucono/galactono-kinase: DV707_13670.
3. 2-Dehydro-3-deoxy-6-phospho-D-gluconate <=> D-Glyceraldehyde 3-phosphate + Pyruvate (R05605, EC 4.1.2.14, 4.1.2.55). Catalysed by 2-dehydro-3-deoxy-phosphogluconate/2-dehydro-3-deoxy-6-phosphogalactonate aldolase: eda (DV707_08830), eda (DV707_14910).
4. D-Glyceraldehyde 3-phosphate <=> 3-Phospho-D-glyceroyl phosphate. D-Glyceraldehyde 3-phosphate + Orthophosphate + NAD+ <=> 3-Phospho-D-glyceroyl phosphate + NADH + H+ (R01061, EC 1.2.1.12, 1.2.1.59). Catalysed by glyceraldehyde 3-phosphate dehydrogenase (phosphorylating): gap (DV707_12980); glyceraldehyde-3-phosphate dehydrogenase (NAD(P)+) (phosphorylating): DV707_12960. Alternatively: D-Glyceraldehyde 3-phosphate + Orthophosphate + NADP+ <=> 3-Phospho-D-glyceroyl phosphate + NADPH + H+ (R01063, EC 1.2.1.59). Catalysed by glyceraldehyde-3-phosphate dehydrogenase (NAD(P)+) (phosphorylating): DV707_12960.
5. 3-Phospho-D-glyceroyl phosphate <=> 3-Phospho-D-glycerate. ATP + 3-Phospho-D-glycerate <=> ADP + 3-Phospho-D-glyceroyl phosphate (R01512, EC 2.7.2.3). Catalysed by phosphoglycerate kinase: pgk (DV707_12975).

Reaction sequence 2:
1. Phosphoenolpyruvate + CO2 <=> Oxaloacetate. Orthophosphate + Oxaloacetate <=> H2O + Phosphoenolpyruvate + CO2 (R00345, EC 4.1.1.31). Catalysed by phosphoenolpyruvate carboxylase: DV707_04645.
2. Oxaloacetate <=> (S)-Malate. (S)-Malate + NAD+ <=> Oxaloacetate + NADH + H+ (R00342, EC 1.1.1.37). Catalysed by malate dehydrogenase: DV707_01215, DV707_07810, DV707_14000.

Reaction sequence 3 (genes listed for only part of it):
1. Acetyl-CoA <=> Pyruvate. 2 Reduced ferredoxin + Acetyl-CoA + CO2 + 2 H+ <=> 2 Oxidized ferredoxin + Pyruvate + CoA (R01196, EC 1.2.7.1, 1.2.7.11). Catalysed by pyruvate ferredoxin oxidoreductase alpha subunit: DV707_08965; pyruvate ferredoxin oxidoreductase beta subunit: DV707_08960; 2-oxoglutarate/2-oxoacid ferredoxin oxidoreductase subunit alpha: DV707_07215; 2-oxoglutarate/2-oxoacid ferredoxin oxidoreductase subunit beta: DV707_07220.
2. Pyruvate <=> Phosphoenolpyruvate. ATP + Pyruvate + H2O <=> AMP + Phosphoenolpyruvate + Orthophosphate (R00199, EC 2.7.9.2). Catalysed by pyruvate, water dikinase: DV707_14065, DV707_14070.
3. Phosphoenolpyruvate <=> Oxaloacetate. Reaction R00345 (DV707_04645), as in step 1 of reaction sequence 2.
4. Oxaloacetate <=> (S)-Malate. Reaction R00342 (DV707_01215, DV707_07810, DV707_14000), as in step 2 of reaction sequence 2.
5. (S)-Malate <=> Fumarate. (S)-Malate <=> Fumarate + H2O (R01082, EC 4.2.1.2). Catalysed by fumarate hydratase, class II: DV707_08025.
6. Fumarate <=> Succinate. Quinone + Succinate <=> Hydroquinone + Fumarate (R02164, EC 1.3.5.1). Catalysed by succinate dehydrogenase flavoprotein subunit: DV707_05020; succinate dehydrogenase iron-sulfur subunit: DV707_05010; succinate dehydrogenase cytochrome b subunit: sdhC (DV707_05000); succinate dehydrogenase membrane anchor subunit: DV707_05005.
7. Succinate <=> Succinyl-CoA. ATP + Succinate + CoA <=> ADP + Orthophosphate + Succinyl-CoA (R00405, EC 6.2.1.5). Catalysed by succinyl-CoA synthetase alpha subunit: DV707_04205; succinyl-CoA synthetase beta subunit: DV707_04200.
8. Succinyl-CoA <=> 2-Oxoglutarate. 2 Reduced ferredoxin + Succinyl-CoA + CO2 + 2 H+ <=> 2 Oxidized ferredoxin + 2-Oxoglutarate + CoA (R01197, EC 1.2.7.11, 1.2.7.3). Catalysed by 2-oxoglutarate/2-oxoacid ferredoxin oxidoreductase subunit alpha: DV707_07215; 2-oxoglutarate/2-oxoacid ferredoxin oxidoreductase subunit beta: DV707_07220.
9. 2-Oxoglutarate <=> Isocitrate. Isocitrate + NADP+ <=> 2-Oxoglutarate + CO2 + NADPH + H+ (R00267, EC 1.1.1.42). Catalysed by isocitrate dehydrogenase: icd (DV707_03275).
10. Isocitrate <=> cis-Aconitate. Isocitrate <=> cis-Aconitate + H2O (R01900, EC 4.2.1.3). Catalysed by aconitate hydratase A / 2-methylisocitrate dehydratase: DV707_02505, acnA (DV707_17940).
11. cis-Aconitate <=> Citrate. Citrate <=> cis-Aconitate + H2O (R01325, EC 4.2.1.3). Catalysed by aconitate hydratase A / 2-methylisocitrate dehydratase: DV707_02505, acnA.
12. Citrate <=> (3S)-Citryl-CoA. Reaction R01322. No gene is listed for this step.
13. (3S)-Citryl-CoA <=> Oxaloacetate + Acetyl-CoA. Reaction R00354. No gene is listed for this step.

Reaction sequence 4 (genes listed for only part of it):
1. Acetyl-CoA <=> Pyruvate. Reaction R01196 (DV707_08965, DV707_08960, DV707_07215, DV707_07220), as in step 1 of reaction sequence 3.
2. Pyruvate <=> Phosphoenolpyruvate. Reaction R00199 (DV707_14065, DV707_14070), as in step 2 of reaction sequence 3.
3. Phosphoenolpyruvate <=> Oxaloacetate. Reaction R00345 (DV707_04645), as in step 1 of reaction sequence 2.
4. Oxaloacetate <=> (S)-Malate. Reaction R00342 (DV707_01215, DV707_07810, DV707_14000), as in step 2 of reaction sequence 2.
5. (S)-Malate <=> Fumarate. Reaction R01082 (DV707_08025), as in step 5 of reaction sequence 3.
6. Fumarate <=> Succinate. Reaction R02164 (DV707_05020, DV707_05010, sdhC, DV707_05005), as in step 6 of reaction sequence 3.
7. Succinate <=> Succinyl-CoA. Reaction R00405 (DV707_04205, DV707_04200), as in step 7 of reaction sequence 3.
8. Succinyl-CoA <=> Succinate semialdehyde. Reaction R09280. No gene is listed for this step.
9. Succinate semialdehyde <=> 4-Hydroxybutanoic acid. Reaction R09281. No gene is listed for this step.
10. 4-Hydroxybutanoic acid <=> 4-Hydroxybutyryl-CoA. Reaction R09279. No gene is listed for this step.
11. 4-Hydroxybutyryl-CoA <=> Crotonoyl-CoA. Reaction R10782. No gene is listed for this step.
12. Crotonoyl-CoA <=> (S)-3-Hydroxybutanoyl-CoA. (S)-3-Hydroxybutanoyl-CoA <=> Crotonoyl-CoA + H2O (R03026, EC 4.2.1.17). Catalysed by enoyl-CoA hydratase / 3-hydroxyacyl-CoA dehydrogenase: DV707_04425, DV707_09310.
13. (S)-3-Hydroxybutanoyl-CoA <=> Acetoacetyl-CoA. (S)-3-Hydroxybutanoyl-CoA + NAD+ <=> Acetoacetyl-CoA + NADH + H+ (R01975, EC 1.1.1.35). Catalysed by enoyl-CoA hydratase / 3-hydroxyacyl-CoA dehydrogenase: DV707_04425, DV707_09310.
14. Acetoacetyl-CoA <=> Acetyl-CoA. 2 Acetyl-CoA <=> CoA + Acetoacetyl-CoA (R00238, EC 2.3.1.16, 2.3.1.9). Catalysed by acetyl-CoA C-acetyltransferase: DV707_09305, DV707_11105; acetyl-CoA acyltransferase: DV707_01950.

Reaction sequence 5 (genes listed for only part of it):
1. CO2 + D-Ribulose 1,5-bisphosphate <=> 3-Phospho-D-glycerate. D-Ribulose 1,5-bisphosphate + CO2 + H2O <=> 2 3-Phospho-D-glycerate (R00024, EC 4.1.1.39). Catalysed by ribulose-bisphosphate carboxylase large chain: rbcL (DV707_08735).
2. 3-Phospho-D-glycerate <=> 3-Phospho-D-glyceroyl phosphate. Reaction R01512 (pgk), as in step 5 of reaction sequence 1.
3. 3-Phospho-D-glyceroyl phosphate <=> D-Glyceraldehyde 3-phosphate. Reaction R01061 (gap, DV707_12960), as in step 4 of reaction sequence 1. Alternatively: Reaction R01063 (DV707_12960), as in step 4 of reaction sequence 1.
4. D-Glyceraldehyde 3-phosphate <=> Glycerone phosphate (R01015, EC 5.3.1.1). Catalysed by triosephosphate isomerase (TIM): tpiA (DV707_08935), DV707_15790.
5. D-Glyceraldehyde 3-phosphate + Glycerone phosphate <=> D-Fructose 1,6-bisphosphate. D-Fructose 1,6-bisphosphate <=> Glycerone phosphate + D-Glyceraldehyde 3-phosphate (R01068, EC 4.1.2.13). Catalysed by fructose-bisphosphate aldolase, class II: DV707_04495; fructose-bisphosphate aldolase, class I: DV707_02560, DV707_15080; fructose-bisphosphate aldolase / 2-amino-3,7-dideoxy-D-threo-hept-6-ulosonate synthase: DV707_12100.
6. D-Fructose 1,6-bisphosphate <=> D-Fructose 6-phosphate. D-Fructose 1,6-bisphosphate + H2O <=> D-Fructose 6-phosphate + Orthophosphate (R00762, EC 3.1.3.11). Catalysed by fructose-1,6-bisphosphatase I: DV707_09140.
7. D-Fructose 6-phosphate + D-Glyceraldehyde 3-phosphate <=> D-Erythrose 4-phosphate + D-Xylulose 5-phosphate. Reaction R01067. No gene is listed for this step.
8. D-Erythrose 4-phosphate + Glycerone phosphate <=> Sedoheptulose 1,7-bisphosphate. Sedoheptulose 1,7-bisphosphate <=> Glycerone phosphate + D-Erythrose 4-phosphate (R01829, EC 4.1.2.13). Catalysed by fructose-bisphosphate aldolase, class II: DV707_04495; fructose-bisphosphate aldolase, class I: DV707_02560, DV707_15080.
9. From the product of step 7: D-Erythrose 4-phosphate + D-Fructose 6-phosphate <=> Sedoheptulose 7-phosphate + D-Glyceraldehyde 3-phosphate. Reaction R08575. No gene is listed for this step.
10. From the product of step 8: Sedoheptulose 1,7-bisphosphate <=> Sedoheptulose 7-phosphate. Reaction R01845. No gene is listed for this step.
11. Sedoheptulose 7-phosphate + D-Glyceraldehyde 3-phosphate <=> D-Ribose 5-phosphate + D-Xylulose 5-phosphate. Reaction R01641. No gene is listed for this step.
12. D-Ribose 5-phosphate <=> D-Ribulose 5-phosphate (R01056, EC 5.3.1.6). Catalysed by ribose 5-phosphate isomerase A: DV707_01575.
13. From the product of step 11: D-Xylulose 5-phosphate <=> D-Ribulose 5-phosphate. Reaction R01529. No gene is listed for this step.
14. D-Ribulose 5-phosphate <=> D-Ribulose 1,5-bisphosphate. Reaction R01523. No gene is listed for this step.

Reaction sequence 6 (genes listed for only part of it):
1. Glycine <=> L-Serine. 5,10-Methylenetetrahydrofolate + Glycine + H2O <=> Tetrahydrofolate + L-Serine (R00945, EC 2.1.2.1). Catalysed by glycine hydroxymethyltransferase: DV707_05125, DV707_15260.
2. L-Serine <=> Hydroxypyruvate. L-Serine + Glyoxylate <=> Hydroxypyruvate + Glycine (R00588, EC 2.6.1.45). Catalysed by alanine-glyoxylate transaminase / serine-glyoxylate transaminase / serine-pyruvate transaminase: DV707_13990.
3. Hydroxypyruvate <=> D-Glycerate. D-Glycerate + NAD+ <=> Hydroxypyruvate + NADH + H+ (R01388, EC 1.1.1.26). Catalysed by glyoxylate reductase: DV707_10470, DV707_16695.
4. D-Glycerate <=> 2-Phospho-D-glycerate. D-Glycerate + ATP <=> 2-Phospho-D-glycerate + ADP (R08572, EC 2.7.1.165). Catalysed by glycerate 2-kinase: DV707_10475.
5. 2-Phospho-D-glycerate <=> Phosphoenolpyruvate. 2-Phospho-D-glycerate <=> Phosphoenolpyruvate + H2O (R00658, EC 4.2.1.11). Catalysed by enolase 1/2/3: DV707_06240.
6. Phosphoenolpyruvate <=> Oxaloacetate. Reaction R00345 (DV707_04645), as in step 1 of reaction sequence 2.
7. Oxaloacetate <=> (S)-Malate. Reaction R00342 (DV707_01215, DV707_07810, DV707_14000), as in step 2 of reaction sequence 2.
8. (S)-Malate <=> L-Malyl-CoA. Reaction R01256. No gene is listed for this step.
9. L-Malyl-CoA <=> Glyoxylate. L-Malyl-CoA <=> Acetyl-CoA + Glyoxylate (R00473, EC 4.1.3.24). Catalysed by bifunctional (S)-malyl-CoA lyase/thioesterase: DV707_13970.
10. Glyoxylate <=> Glycine. Reaction R00588 (DV707_13990), as in step 2 of reaction sequence 6.

Reaction sequence 7 (genes listed for only part of it):
1. 5-Amino-6-(1-D-ribitylamino)uracil <=> 5-Amino-5-(4-hydroxybenzyl)-6-(D-ribitylimino)-5,6-dihydrouracil. Reaction R12161. No gene is listed for this step.
2. 5-Amino-5-(4-hydroxybenzyl)-6-(D-ribitylimino)-5,6-dihydrouracil <=> 7,8-Didemethyl-8-hydroxy-5-deazariboflavin. 5-Amino-5-(4-hydroxybenzyl)-6-(D-ribitylimino)-5,6-dihydrouracil + S-Adenosyl-L-methionine <=> 7,8-Didemethyl-8-hydroxy-5-deazariboflavin + Ammonia + L-Methionine + 5'-Deoxyadenosine (R12162, EC 4.3.1.32). Catalysed by 7,8-didemethyl-8-hydroxy-5-deazariboflavin synthase: DV707_03515.
3. New starting compound: (2S)-2-Phospholactate <=> (2S)-Lactyl-2-diphospho-5'-guanosine. (2S)-2-Phospholactate + GTP <=> (2S)-Lactyl-2-diphospho-5'-guanosine + Diphosphate (R09397, EC 2.7.7.68). Catalysed by 2-phospho-L-lactate/phosphoenolpyruvate guanylyltransferase: cofC (DV707_03520).
4. (2S)-Lactyl-2-diphospho-5'-guanosine + 7,8-Didemethyl-8-hydroxy-5-deazariboflavin <=> Coenzyme F420-0. 7,8-Didemethyl-8-hydroxy-5-deazariboflavin + (2S)-Lactyl-2-diphospho-5'-guanosine <=> Coenzyme F420-0 + GMP (R09398, EC 2.7.8.28). Catalysed by LPPG:FO 2-phospho-L-lactate transferase: DV707_05055.
5. Coenzyme F420-0 <=> Coenzyme F420-1. Coenzyme F420-0 + GTP + L-Glutamate <=> Coenzyme F420-1 + GDP + Orthophosphate (R09399, EC 6.3.2.31). Catalysed by coenzyme F420-0:L-glutamate ligase / coenzyme F420-1:gamma-L-glutamate ligase: DV707_02460.
6. Coenzyme F420-1 <=> Coenzyme F420. Coenzyme F420-1 + GTP + L-Glutamate <=> Coenzyme F420 + GDP + Orthophosphate (R09400, EC 6.3.2.34). Catalysed by coenzyme F420-0:L-glutamate ligase / coenzyme F420-1:gamma-L-glutamate ligase: DV707_02460.

Reaction sequence 8 (genes listed for only part of it):
1. D-Gluconic acid <=> 2-Dehydro-3-deoxy-D-gluconate. Reaction R01538 (DV707_09645), as in step 1 of reaction sequence 1.
2. 2-Dehydro-3-deoxy-D-gluconate <=> D-Glyceraldehyde + Pyruvate. Reaction R08570. No gene is listed for this step.
3. New starting compound: D-Galactonate <=> 2-Dehydro-3-deoxy-D-galactonate. D-Galactonate <=> 2-Dehydro-3-deoxy-D-galactonate + H2O (R03033, EC 4.2.1.140, 4.2.1.6). Catalysed by galactonate dehydratase: DV707_14880, DV707_15100, DV707_16745; gluconate/galactonate dehydratase: DV707_09645.
4. 2-Dehydro-3-deoxy-D-galactonate <=> D-Glyceraldehyde + Pyruvate. Reaction R10616. No gene is listed for this step.
5. D-Glyceraldehyde <=> D-Glycerate. D-Glyceraldehyde + H2O + Oxidized ferredoxin <=> D-Glycerate + H+ + Reduced ferredoxin (R08571, EC 1.2.7.5). Catalysed by aldehyde:ferredoxin oxidoreductase: DV707_03470, DV707_09450, DV707_15395.

Reaction sequence 9 (genes listed for only part of it):
1. beta-D-Glucose 6-phosphate <=> D-Glucono-1,5-lactone 6-phosphate. beta-D-Glucose 6-phosphate + NAD+ <=> D-Glucono-1,5-lactone 6-phosphate + NADH + H+ (R10907, EC 1.1.1.388). Catalysed by NAD+ dependent glucose-6-phosphate dehydrogenase: DV707_13470.
2. D-Glucono-1,5-lactone 6-phosphate <=> 6-Phospho-D-gluconate. Reaction R02035. No gene is listed for this step.
3. 6-Phospho-D-gluconate <=> D-Ribulose 5-phosphate. 6-Phospho-D-gluconate + NADP+ <=> D-Ribulose 5-phosphate + CO2 + NADPH + H+ (R01528, EC 1.1.1.44). Catalysed by 6-phosphogluconate dehydrogenase: gnd (DV707_14620). Alternatively: 6-Phospho-D-gluconate + NAD+ <=> D-Ribulose 5-phosphate + CO2 + NADH + H+ (R10221, EC 1.1.1.343). Catalysed by 6-phosphogluconate dehydrogenase: gnd.

Reaction sequence 10:
1. Nitrate <=> Nitrite. Nitrite + Acceptor + H2O <=> Nitrate + Reduced acceptor (R00798, EC 1.7.99.-). Catalysed by nitrate reductase / nitrite oxidoreductase, beta subunit: DV707_06525.
2. Nitrite <=> Ammonia. Ammonia + 2 H2O + 6 Oxidized ferredoxin <=> Nitrite + 6 Reduced ferredoxin + 6 H+ (R00790, EC 1.7.7.1). Catalysed by ferredoxin-nitrite reductase: DV707_14285.

Further reactions:
Acetyl-CoA <=> Malonyl-CoA. ATP + Acetyl-CoA + HCO3- <=> ADP + Orthophosphate + Malonyl-CoA (R00742, EC 6.4.1.2). Catalysed by acetyl-CoA/propionyl-CoA/long-chain acyl-CoA carboxylase, biotin carboxylase, biotin carboxyl carrier protein: DV707_05170; acetyl-CoA/propionyl-CoA carboxylase carboxyl transferase subunit: DV707_04160; acetyl-CoA/propionyl-CoA carboxylase, PccX subunit: DV707_04155.
Propanoyl-CoA <=> (S)-Methylmalonyl-CoA. ATP + Propanoyl-CoA + HCO3- <=> ADP + Orthophosphate + (S)-Methylmalonyl-CoA (R01859, EC 6.4.1.3). Catalysed by acetyl-CoA/propionyl-CoA/long-chain acyl-CoA carboxylase, biotin carboxylase, biotin carboxyl carrier protein: DV707_05170; acetyl-CoA/propionyl-CoA carboxylase carboxyl transferase subunit: DV707_04160; acetyl-CoA/propionyl-CoA carboxylase, PccX subunit: DV707_04155.
(S)-Methylmalonyl-CoA <=> (R)-Methylmalonyl-CoA. (R)-Methylmalonyl-CoA <=> (S)-Methylmalonyl-CoA (R02765, EC 5.1.99.1). Catalysed by methylmalonyl-CoA/ethylmalonyl-CoA epimerase: mce (DV707_10120).
(R)-Methylmalonyl-CoA <=> Succinyl-CoA (R00833, EC 5.4.99.2). Catalysed by methylmalonyl-CoA mutase, C-terminal domain: DV707_11620.
Catechol <=> 2-Hydroxymuconate semialdehyde. Catechol + Oxygen <=> 2-Hydroxymuconate semialdehyde (R00816, EC 1.13.11.2). Catalysed by catechol 2,3-dioxygenase: DV707_14845.
2-Hydroxy-2,4-pentadienoate <=> 4-Hydroxy-2-oxopentanoate. 2-Hydroxy-2,4-pentadienoate + H2O <=> 4-Hydroxy-2-oxopentanoate (R02601, EC 4.2.1.80). Catalysed by 2-keto-4-pentenoate hydratase: DV707_09465, DV707_09490.
4-Hydroxy-2-oxopentanoate <=> Pyruvate + Acetaldehyde. Acetaldehyde + Pyruvate <=> 4-Hydroxy-2-oxopentanoate (R00750, EC 4.1.3.39). Catalysed by 4-hydroxy 2-oxovalerate aldolase: dmpG (DV707_09475).
Acetaldehyde <=> Acetyl-CoA. Acetaldehyde + CoA + NAD+ <=> Acetyl-CoA + NADH + H+ (R00228, EC 1.2.1.10). Catalysed by acetaldehyde dehydrogenase: DV707_09480.
4-Methylcatechol <=> 2-Hydroxy-5-methyl-cis,cis-muconic semialdehyde. 4-Methylcatechol + Oxygen <=> 2-Hydroxy-5-methyl-cis,cis-muconic semialdehyde (R05295, EC 1.13.11.2). Catalysed by catechol 2,3-dioxygenase: DV707_14845.
(R)-3-Hydroxybutanoyl-CoA <=> Crotonoyl-CoA. (R)-3-Hydroxybutanoyl-CoA <=> Crotonoyl-CoA + H2O (R03027, EC 4.2.1.55). Catalysed by 3-hydroxybutyryl-CoA dehydratase: DV707_16735, DV707_16740.
(2S)-Ethylmalonyl-CoA <=> (2R)-Ethylmalonyl-CoA (R09979, EC 5.1.99.1). Catalysed by methylmalonyl-CoA/ethylmalonyl-CoA epimerase: mce.
L-Malyl-CoA <=> (S)-Malate. L-Malyl-CoA + H2O <=> (S)-Malate + CoA (R10612, EC 3.1.2.30). Catalysed by bifunctional (S)-malyl-CoA lyase/thioesterase: DV707_13970.
Oxaloacetate + Acetyl-CoA <=> Citrate. Citrate + CoA <=> Acetyl-CoA + H2O + Oxaloacetate (R00351, EC 2.3.3.1, 2.3.3.5). Catalysed by citrate synthase: DV707_16425; 2-methylcitrate synthase: DV707_12905.
Isocitrate <=> Oxalosuccinate. Isocitrate + NADP+ <=> Oxalosuccinate + NADPH + H+ (R01899, EC 1.1.1.42). Catalysed by isocitrate dehydrogenase: icd.
Oxalosuccinate <=> 2-Oxoglutarate. Oxalosuccinate <=> 2-Oxoglutarate + CO2 (R00268, EC 1.1.1.42). Catalysed by isocitrate dehydrogenase: icd.
5-Aminopentanoate <=> 5-Oxopentanoate. 5-Aminopentanoate + 2-Oxoglutarate <=> 5-Oxopentanoate + L-Glutamate (R02274, EC 2.6.1.48). Catalysed by 4-aminobutyrate aminotransferase / (S)-3-amino-2-methylpropionate transaminase / 5-aminovalerate transaminase: DV707_08720.
D-Fructose 6-phosphate <=> alpha-D-Glucose 6-phosphate. alpha-D-Glucose 6-phosphate <=> D-Fructose 6-phosphate (R13199, EC 5.3.1.9). Catalysed by glucose-6-phosphate isomerase: DV707_02200.
alpha-D-Glucose 6-phosphate <=> beta-D-Glucose 6-phosphate (R02739, EC 5.3.1.9). Catalysed by glucose-6-phosphate isomerase: DV707_02200.
trans-3-Hydroxycinnamate <=> trans-2,3-Dihydroxycinnamate. trans-3-Hydroxycinnamate + Oxygen + NADH + H+ <=> trans-2,3-Dihydroxycinnamate + H2O + NAD+ (R06787, EC 1.14.13.127). Catalysed by 3-(3-hydroxy-phenyl)propionate hydroxylase: DV707_09285.
4-Methylbenzyl alcohol <=> p-Tolualdehyde. 4-Methylbenzyl alcohol + NAD+ <=> p-Tolualdehyde + NADH + H+ (R05282, EC 1.1.1.90). Catalysed by aryl-alcohol dehydrogenase: DV707_15445.
2-Methylbenzyl alcohol <=> 2-Methylbenzaldehyde. 2-Methylbenzyl alcohol + NAD+ <=> 2-Methylbenzaldehyde + NADH + H+ (R05348, EC 1.1.1.90). Catalysed by aryl-alcohol dehydrogenase: DV707_15445.
3-Methylbenzyl alcohol <=> 3-Methylbenzaldehyde. 3-Methylbenzyl alcohol + NAD+ <=> 3-Methylbenzaldehyde + NADH + H+ (R05347, EC 1.1.1.90). Catalysed by aryl-alcohol dehydrogenase: DV707_15445.
3-Oxoadipyl-CoA <=> Succinyl-CoA. Succinyl-CoA + Acetyl-CoA <=> CoA + 3-Oxoadipyl-CoA (R00829, EC 2.3.1.16). Catalysed by acetyl-CoA acyltransferase: DV707_01950.
5-Formyl-5,6,7,8-tetrahydromethanopterin <=> 5,10-Methenyltetrahydromethanopterin. 5,10-Methenyltetrahydromethanopterin + H2O <=> 5-Formyl-5,6,7,8-tetrahydromethanopterin + H+ (R03464, EC 3.5.4.27). Catalysed by methenyltetrahydromethanopterin cyclohydrolase: DV707_04070.
5,10-Methylenetetrahydromethanopterin <=> 5-Methyl-5,6,7,8-tetrahydromethanopterin. 5,10-Methylenetetrahydromethanopterin + Reduced coenzyme F420 <=> 5-Methyl-5,6,7,8-tetrahydromethanopterin + Coenzyme F420 (R04464, EC 1.5.98.2). Catalysed by 5,10-methylenetetrahydromethanopterin reductase: DV707_14720.
Coenzyme M 7-mercaptoheptanoylthreonine-phosphate heterodisulfide <=> Coenzyme B + Coenzyme M. Coenzyme B + Coenzyme M + 2 Reduced ferredoxin + 2 CO2 + 2 H+ <=> Coenzyme M 7-mercaptoheptanoylthreonine-phosphate heterodisulfide + 2 Oxidized ferredoxin + 2 Formate (R11944, EC 1.8.98.6). Catalysed by formate dehydrogenase (coenzyme F420) alpha subunit: DV707_15380.
Acetate <=> Acetyl-CoA. ATP + Acetate + CoA <=> AMP + Diphosphate + Acetyl-CoA (R00235, EC 6.2.1.1). Catalysed by acetyl-CoA synthetase: acs (DV707_07185), DV707_09340, DV707_16810, DV707_16945.
Formate + Tetrahydrofolate <=> 10-Formyltetrahydrofolate. Tetrahydrofolate + Formate + ATP <=> ADP + Orthophosphate + 10-Formyltetrahydrofolate (R00943, EC 6.3.4.3). Catalysed by formate--tetrahydrofolate ligase: DV707_15365.
10-Formyltetrahydrofolate <=> 5,10-Methenyltetrahydrofolate. 5,10-Methenyltetrahydrofolate + H2O <=> 10-Formyltetrahydrofolate + H+ (R01655, EC 3.5.4.9). Catalysed by methylenetetrahydrofolate dehydrogenase (NADP+) / methenyltetrahydrofolate cyclohydrolase: DV707_05120.
5,10-Methenyltetrahydrofolate <=> 5,10-Methylenetetrahydrofolate. 5,10-Methylenetetrahydrofolate + NADP+ <=> 5,10-Methenyltetrahydrofolate + NADPH (R01220, EC 1.5.1.5). Catalysed by methylenetetrahydrofolate dehydrogenase (NADP+) / methenyltetrahydrofolate cyclohydrolase: DV707_05120.
5,10-Methylenetetrahydrofolate <=> 5-Methyltetrahydrofolate. 5-Methyltetrahydrofolate + NAD+ <=> 5,10-Methylenetetrahydrofolate + NADH + H+ (R07168, EC 1.5.1.54). Catalysed by methylenetetrahydrofolate reductase (NADH): DV707_15265, DV707_15695.
(2R)-3-Sulfolactate <=> 3-Sulfopyruvate. (2R)-3-Sulfolactate + NAD+ <=> 3-Sulfopyruvate + NADH + H+ (R07136, EC 1.1.1.37). Catalysed by malate dehydrogenase: DV707_01215, DV707_07810, DV707_14000.
L-Aspartate <=> 4-Phospho-L-aspartate. ATP + L-Aspartate <=> ADP + 4-Phospho-L-aspartate (R00480, EC 2.7.2.4). Catalysed by aspartate kinase: DV707_00535.
4-Phospho-L-aspartate <=> L-Aspartate 4-semialdehyde. L-Aspartate 4-semialdehyde + Orthophosphate + NADP+ <=> 4-Phospho-L-aspartate + NADPH + H+ (R02291, EC 1.2.1.11). Catalysed by aspartate-semialdehyde dehydrogenase: asd (DV707_05175).
(S)-Malate <=> Pyruvate + CO2. (S)-Malate + NADP+ <=> Pyruvate + CO2 + NADPH + H+ (R00216, EC 1.1.1.40). Catalysed by malate dehydrogenase (oxaloacetate-decarboxylating)(NADP+): DV707_03820.
3'-Phosphoadenylyl sulfate <=> Sulfite. Thioredoxin + 3'-Phosphoadenylyl sulfate <=> Thioredoxin disulfide + Sulfite + Adenosine 3',5'-bisphosphate (R02021, EC 1.8.4.8). Catalysed by phosphoadenosine phosphosulfate reductase: DV707_10450.
2-Oxo-2,3-dihydrofuran-5-acetate <=> 3-Oxoadipate. 2-Oxo-2,3-dihydrofuran-5-acetate + H2O <=> 3-Oxoadipate (R02991, EC 3.1.1.24). Catalysed by 3-oxoadipate enol-lactonase: DV707_12205.

The pathway described above: Microbial metabolism in diverse environments - Halobellus limi
KEGG pathway hlm01120
Class: Pathway map
